One subsystem of Blochmannia_floridanus_SEED_model (yw595/SEED), a genome-scale metabolic model of Candidatus Blochmanniella floridana: 3 reactions and 2 genes.

reaction | equation | compartment | EC | gene rule | PMID
Acetyl-CoA:D-glucosamine-1-phosphate N-acetyltransferase | Acetyl-CoA + D-Glucosamine1-phosphate -> CoA + H+ + N-Acetyl-D-glucosamine1-phosphate | cytosol | 2.3.1.4 | peg.10 | -
UTP:N-acetyl-alpha-D-glucosamine-1-phosphate uridylyltransferase | UTP + N-Acetyl-D-glucosamine1-phosphate <-> PPi + UDP-N-acetylglucosamine | cytosol | 2.7.7.23 | peg.10 | -
D-Glucosamine 1-phosphate 1,6-phosphomutase | D-Glucosamine1-phosphate <-> D-Glucosamine phosphate | cytosol | 5.4.2.2 | peg.95 | -

Genes: peg.10, peg.95

Subsystem: Sialic Acid Metabolism